One carbon pool by folate in Chthonomonas sp. UBA2017
Subsystem of 1946326.0 (lanl/friendlyNets), a genome-scale metabolic model of Chthonomonas sp. UBA2017. It holds 7 reactions and 4 genes.
The model file names no subsystems; reactions are grouped by the subsystem or pathway that their identifiers have in BiGG, VMH, KEGG or MetaCyc, so a group may be only a fragment of its pathway.

- NADP + 5-Methyltetrahydrofolate ⇌ NADPH + 5-10-Methylenetetrahydrofolate + H+ in the cytosol. 5-methyltetrahydrofolate:NADP+ oxidoreductase (EC 1.5.1.20), encoded by MBL8048555.1.
- NADP + 5-10-Methylenetetrahydrofolate ⇌ 5-10-Methenyltetrahydrofolate + NADPH in the cytosol. 5,10-methylenetetrahydrofolate:NADP+ oxidoreductase (EC 1.5.1.5), encoded by MBL8049106.1.
- H2O + 5-10-Methenyltetrahydrofolate ⇌ H+ + 10-Formyltetrahydrofolate in the cytosol. 5,10-Methenyltetrahydrofolate 5-hydrolase(decyclizing) (EC 3.5.4.9), encoded by MBL8049106.1.
- N-Formyl-GAR + 2 H+ + Tetrahydrofolate ⇌ GAR + H2O + 5-10-Methenyltetrahydrofolate in the cytosol. rxn03005 (EC 2.1.2.2), encoded by MBL8049103.1.
- H2O + 5-10-Methenyltetrahydrofolate ⇌ 5-Formyltetrahydrofolate + H+ in the cytosol. S-Aminomethyldihydrolipoylprotein:(6S)-tetrahydrofolate aminomethyltransferase (ammonia-forming) (EC 2.1.2.10), encoded by MBL8049575.1.
- Folate + NADPH + H+ → NADP + Dihydrofolate in the cytosol. Dihydrofolate:NADP+ oxidoreductase (EC 1.5.1.3), no gene assigned.
- NADPH + H+ + Dihydrofolate → NADP + Tetrahydrofolate in the cytosol. 5,6,7,8-Tetrahydrofolate:NADP+ oxidoreductase (EC 1.5.1.3), no gene assigned.